# Sulfur relay system - Bradyrhizobium sp. 62B
KEGG pathway bray04122
Organism: Bradyrhizobium sp. 62B (Prokaryotes > Bacteria > Alphaproteobacteria > Bradyrhizobium)
The steps and any description are KEGG's general ones. This genome's genes are matched to them by orthology.
Only part of this genome's gene assignments is listed here.
Class: Genetic Information Processing > Folding, sorting and degradation

[Interactions and regulation (reference wiring, genes placed by orthology)]
Key: -> activation, -| inhibition, => induced expression, =| repressed expression, --- binding, -+- dissociation, ..> indirect effect, -/- lost interaction, ... state change.
moaD --- moeB

[Genes]
mnmA (ML401_28855): tRNA-uridine 2-sulfurtransferase [K00566; EC 2.8.1.13]
thiS (ML401_27215): sulfur carrier protein [K03154]
moaD (ML401_04735): sulfur-carrier protein [K03636]
moaC (ML401_14935): cyclic pyranopterin monophosphate synthase [K03637; EC 4.6.1.17]
moaB (ML401_07825): molybdopterin adenylyltransferase [K03638; EC 2.7.7.75]
moaA (ML401_12110): GTP 3',8-cyclase [K03639; EC 4.1.99.22]
moeB (ML401_34155): molybdopterin-synthase adenylyltransferase [K21029; EC 2.7.7.80]
